One subsystem of AGORA2 Escherichia coli KTE53, a genome-scale metabolic model of Escherichia coli KTE53, version 2.01: 5 reactions and 4 genes.

reaction | equation | compartment | EC | gene rule | PMID
UDP-apiose:apigenin 7-O-beta-D-glucoside 2-O-beta-D-apiofuranosyltransferase | Apigenin 7-O-beta-D-glucoside + UDP-apiose <-> Apigenin 7-O-[beta-D-apiosyl-(1->2)-beta-D-glucoside] + H+ + UDP | cytosol | - | A1SE_RS18620 | -
ATP:L-arabinose 1-phosphotransferase | L-arabinose + ATP <-> ADP + beta-L-Arabinose 1-phosphate | cytosol | - | WP_001555300.1 or A1SE_RS20020 | -
a-galactosidase (melibiose) | H2O + Melibiose -> D-Galactose + D-glucose | cytosol | 3.2.1.22 | A1SE_RS23250 | -
a-galactosidase (stachyose) | H2O + Stachyose <-> D-Galactose + Raffinose | cytosol | 3.2.1.22 | A1SE_RS23250 | -
Raffinose galactohydrolase | H2O + Raffinose -> D-Galactose + Sucrose | cytosol | 3.2.1.22 | A1SE_RS23250 | -

Genes: A1SE_RS18620, WP_001555300.1, A1SE_RS20020, A1SE_RS23250

Subsystem: Plant polysaccharide degradation